Pathway: Protein export - Ralstonia pickettii 12D
KEGG pathway rpf03060
Organism: Ralstonia pickettii 12D (Prokaryotes > Bacteria > Betaproteobacteria > Ralstonia)
The steps and any description are KEGG's general ones. This genome's genes are matched to them by orthology.
Class: Genetic Information Processing > Folding, sorting and degradation

Genes
  Rpic12D_2930: preprotein translocase, SecY subunit [K03076]
  Rpic12D_2973: preprotein translocase, SecE subunit [K03073]
  Rpic12D_1892: preprotein translocase, SecG subunit [K03075]
  Rpic12D_2549: protein-export membrane protein SecD [K03072]
  Rpic12D_2550: protein-export membrane protein SecF [K03074]
  Rpic12D_2548: preprotein translocase, YajC subunit [K03210]
  Rpic12D_3458: 60 kDa inner membrane insertion protein [K03217]
  Rpic12D_2714: preprotein translocase, SecA subunit [K03070; EC 7.4.2.8]
  Rpic12D_0231: protein-export protein SecB [K03071]
  Rpic12D_2646: signal recognition particle protein [K03106; EC 3.6.5.4]
  ffs (Rpic12D_R0020): SRP RNA; RNA component of signal recognitionparti cle [K01983]
  Rpic12D_0268: signal recognition particle-docking protein FtsY [K03110]
  Rpic12D_0650: arsenite-activated ATPase ArsA [K01551; EC 7.3.2.7, 7.3.-.-]
  Rpic12D_2872: twin-arginine translocation protein, TatA/E family subunit [K03116]
  Rpic12D_2871: twin-arginine translocation protein, TatB subunit [K03117]
  Rpic12D_2870: Sec-independent protein translocase, TatC subunit [K03118]
  Rpic12D_0991: signal peptidase I [K03100; EC 3.4.21.89]
  Rpic12D_1531: signal peptidase I [K03100; EC 3.4.21.89]
  Rpic12D_2338: lipoprotein signal peptidase [K03101; EC 3.4.23.36]
  Rpic12D_5353: lipoprotein signal peptidase [K03101; EC 3.4.23.36]
